Glycine, serine and threonine metabolism in Pseudoroseomonas cervicalis ATCC 49957
Subsystem of 525371.3 (emmamglass/ProbioticsAndWomensHealth), a genome-scale metabolic model of Pseudoroseomonas cervicalis ATCC 49957. It holds 33 reactions and 56 genes.
The model file names no subsystems; reactions are grouped by the subsystem or pathway that their identifiers have in BiGG, VMH, KEGG or MetaCyc, so a group may be only a fragment of its pathway.
The model names genes by KEGG entries, such as mhua:MCHK_6041. These are probably homologs, not this organism's own genes.

- 3-Phosphoglycerate + NAD <-> 3-Phosphonooxypyruvate + NADH + H+ in the cytosol. Phosphoglycerate Dehydrogenase (EC 1.1.1.95), encoded by mhua:MCHK_6041 or bho:D560_3319 or ros:CTJ15_04745 or cox:E0W60_30070 or bop:AXW83_22815 or fer:FNB15_13685 or tgr:Tgr7_1472.
- 2-Oxoglutarate + phosphoserine <-> L-Glutamate + 3-Phosphonooxypyruvate in the cytosol. 3Php Transaminase (EC 2.6.1.52), encoded by rgi:RGI145_10665.
- L-Glutamate + Glyoxalate <-> 2-Oxoglutarate + Glycine in the cytosol. Glycine Transaminase (EC 2.6.1.4, 2.6.1.44), encoded by malg:MALG_04106.
- L-Glutamate + L-Aspartate4-semialdehyde <-> 2-Oxoglutarate + L-2,4-Diaminobutyrate in the cytosol. L-2,4-diaminobutyrate:2-oxoglutarate 4-aminotransferase (EC 2.6.1.-, 2.6.1.76), encoded by nao:Y958_15365.
- (2S)-2-acetamido-4-aminobutanoate + H2O <-> L-2,4-Diaminobutyrate + Acetate in the cytosol. N2-acetyl-L-2,4-diaminobutanoate amidohydrolase (EC 3.5.1.-, 3.5.1.125), encoded by daa:AKL17_0185.
- Glycine + H+ + Succinyl-CoA <-> CoA + CO2 + 5-Aminolevulinate in the cytosol. 5-aminolevulinate synthase (EC 2.3.1.37), encoded by amv:ACMV_00680.
- L-Allothreonine <-> Glycine + Acetaldehyde in the cytosol. Rxn0-5234.M.Chlamyexp.L-Allo-Threonine (EC 4.1.2.48, 4.1.2.49, 4.1.2.5), encoded by pstg:E8M01_04680 or sya:A6768_14835.
- L-Threonine <-> Glycine + Acetaldehyde in the cytosol. Threonine Aldolase (EC 4.1.2.5), encoded by pstg:E8M01_04680 or sya:A6768_14835.
- L-Serine + Tetrahydrofolate <-> H2O + Glycine + 5-10-Methylenetetrahydrofolate in the cytosol. 5,10-Methylenetetrahydrofolate:glycine hydroxymethyltransferase (EC 2.1.2.1), encoded by ros:CTJ15_08605.
- Glycine + H+ + Lipoylprotein <-> CO2 + S-Aminomethyldihydrolipoylprotein in the cytosol. Glycine-Cleavage Complex (Lipoylprotein), Mitochondrial (EC 1.4.4.2), encoded by rmuc:FOB66_16475.
- S-Aminomethyldihydrolipoylprotein + Tetrahydrofolate <-> NH3 + 5-10-Methylenetetrahydrofolate + Dihydrolipolprotein in the cytosol. S-Aminomethyldihydrolipoylprotein:(6S)-Tetrahydrofolate Aminomethyltransferase (Ammonia-Forming) (EC 2.1.2.10), encoded by ros:CTJ15_21480 or age:AA314_08926.
- Dihydrolipolprotein + NAD <-> Lipoylprotein + NADH + H+ in the cytosol. dihydrolipoylprotein:NAD+ oxidoreductase (EC 1.8.1.4), encoded by rmuc:FOB66_10225 or pls:VT03_16690 or ros:CTJ15_14665.
- Glyoxalate + L-Serine <-> Glycine + Hydroxypyruvate in the cytosol. Serine--Glyoxylate Aminotransferase (EC 2.6.1.45), encoded by malg:MALG_04106.
- NAD + Glycerate <-> Hydroxypyruvate + NADH + H+ in the cytosol. D-Glycerate Dehydrogenase (EC 1.1.1.26, 1.1.1.29, 1.1.1.81), encoded by aak:AA2016_1184 or rgi:RGI145_23720 or ros:CTJ15_10435 or ros:CTJ15_16365 or rgi:RGI145_10050 or ros:CTJ15_07380.
- NADP + Glycerate <-> NADPH + H+ + Hydroxypyruvate in the cytosol. D-Glycerate Dehydrogenase (EC 1.1.1.79, 1.1.1.81), encoded by ros:CTJ15_10435 or rgi:RGI145_10050.
- Pyruvate + L-Serine <-> L-Alanine + Hydroxypyruvate in the cytosol. Serine--Pyruvate Aminotransferase (EC 2.6.1.51), encoded by malg:MALG_04106.
- phosphoserine + H2O -> Phosphate + L-Serine in the cytosol. L-O-Phosphoserine phosphohydrolase (EC 3.1.3.3), encoded by rmuc:FOB66_07195.
- L-Serine -> NH3 + Pyruvate in the cytosol. L-Serine Ammonia-Lyase (EC 4.2.1.13, 4.3.1.17, 4.3.1.19), encoded by amv:ACMV_21450 or rgi:RGI145_13615 or kbs:EPA93_22200.
- L-Serine + CDP-diacylglycerol <-> ps_BS + CMP + H+ in the cytosol. Cdp-Diacylglycerol:L-Serine 3-Phosphatidyltransferase (EC 2.7.8.8), encoded by rgi:RGI145_04465.
- L-Serine + Indoleglycerol phosphate <-> H2O + L-Tryptophan + Glyceraldehyde3-phosphate in the cytosol. Tryptophan Synthase (EC 4.2.1.20), encoded by rmuc:FOB66_03700 or rmuc:FOB66_03705.
- L-Homoserine + ATP -> O-Phospho-L-homoserine + ADP + H+ in the cytosol. ATP:L-homoserine O-phosphotransferase (EC 2.7.1.39), encoded by amv:ACMV_16960 or this:HZT40_22850.
- H2O + O-Phospho-L-homoserine -> Phosphate + L-Threonine in the cytosol. O-Phospho-L-homoserine phospho-lyase (adding water) (EC 4.2.3.1, 4.2.99.2), encoded by svc:STVA_47750 or rgi:RGI145_02350 or ros:CTJ15_05490.
- L-Threonine -> 2-Oxobutyrate + NH3 in the cytosol. L-serine dehydratase (EC 4.3.1.19), encoded by amv:ACMV_21450 or rgi:RGI145_13615 or kbs:EPA93_22200.
- NAD + L-Threonine <-> L-2-Amino-acetoacetate + NADH + H+ in the cytosol. L-Threonine:NAD+ oxidoreductase (EC 1.1.1.103), encoded by pstg:E8M01_18320 or gog:C1280_30305.
- ATP + L-Aspartate <-> ADP + 4-Phospho-L-aspartate in the cytosol. Aspartate Kinase (EC 2.7.2.4), encoded by rgi:RGI145_07475.
- 4-Phospho-L-aspartate + NADPH + H+ <-> L-Aspartate4-semialdehyde + NADP + Phosphate in the cytosol. Aspartate-Semialdehyde Dehydrogenase (EC 1.2.1.11), encoded by rgi:RGI145_05365 or kci:CKCE_0405 or ros:CTJ15_14770.
- NAD + L-Homoserine <-> NADH + H+ + L-Aspartate4-semialdehyde in the cytosol. Homoserine Dehydrogenase (EC 1.1.1.3), encoded by ros:CTJ15_10460.
- NADP + L-Homoserine <-> NADPH + H+ + L-Aspartate4-semialdehyde in the cytosol. Homoserine Dehydrogenase (EC 1.1.1.3), encoded by ros:CTJ15_10460.
- D-Serine -> NH3 + Pyruvate in the cytosol. D-Serine Ammonia-Lyase (EC 4.3.1.18), encoded by cdn:BN940_01716 or cwo:Cwoe_0666.
- Aminoacetone + H2O + O2 -> NH3 + H2O2 + 2-Oxopropanal in the cytosol. Aminoacetone:Oxygen Oxidoreductase(Deaminating) (EC 1.4.3.21, 1.4.3.4), encoded by rgi:RGI145_14215.
- Creatine + H2O -> Urea + Sarcosine in the cytosol. Creatine amidinohydrolase (EC 3.5.3.3), encoded by cfn:CFAL_02435.
- Sarcosine + H2O + O2 -> H2O2 + Glycine + Formaldehyde in the cytosol. SARCOX-RXN (EC 1.5.3.1), encoded by orm:HTY61_05235 or bagr:BA6348_08655 or spkc:KC8_08360 or bme:BMEII0582 or kal:KALB_205.
- Ectoine + H2O <-> (2S)-2-acetamido-4-aminobutanoate in the cytosol. R09800 (EC 3.5.4.44), encoded by hadh:FRZ61_08310.

Genes: rmuc:FOB66_10225, pls:VT03_16690, ros:CTJ15_14665, mhua:MCHK_6041, bho:D560_3319, ros:CTJ15_04745, cox:E0W60_30070, bop:AXW83_22815, fer:FNB15_13685, tgr:Tgr7_1472, rmuc:FOB66_07195, rgi:RGI145_05365, kci:CKCE_0405, ros:CTJ15_14770, amv:ACMV_16960, this:HZT40_22850, rgi:RGI145_10665, amv:ACMV_21450, rgi:RGI145_13615, kbs:EPA93_22200, rgi:RGI145_07475, amv:ACMV_00680, pstg:E8M01_04680, sya:A6768_14835, cdn:BN940_01716, cwo:Cwoe_0666, svc:STVA_47750, rgi:RGI145_02350, ros:CTJ15_05490, aak:AA2016_1184, rgi:RGI145_23720, ros:CTJ15_10435, ros:CTJ15_16365, rgi:RGI145_10050, ros:CTJ15_07380, rgi:RGI145_04465, orm:HTY61_05235, bagr:BA6348_08655, spkc:KC8_08360, bme:BMEII0582, kal:KALB_205, ros:CTJ15_08605, daa:AKL17_0185, ros:CTJ15_21480, age:AA314_08926, rgi:RGI145_14215, ros:CTJ15_10460, rmuc:FOB66_03700, rmuc:FOB66_03705, rmuc:FOB66_16475, cfn:CFAL_02435, hadh:FRZ61_08310, pstg:E8M01_18320, gog:C1280_30305, malg:MALG_04106, nao:Y958_15365